Phenylalanine metabolism in Eggerthella lenta (metagenomic species pangenome msp_0573)
Subsystem of Gut microbiome atlas model msp_0573, a genome-scale metabolic model of Eggerthella lenta (metagenomic species pangenome msp_0573). It holds 13 reactions.
The model file names no subsystems; reactions are grouped by the subsystem or pathway that their identifiers have in BiGG, VMH, KEGG or MetaCyc, so a group may be only a fragment of its pathway.

reaction | equation | compartment | EC | gene rule | PMID
acetaldehyde:NAD+ oxidoreductase (CoA-acetylating) | NAD + CoA + Acetaldehyde → NADH + Acetyl-CoA + H+ | cytosol | 1.2.1.10 | - | -
L-Phenylalanine:2-oxoglutarate aminotransferase | 2-Oxoglutarate + L-Phenylalanine ⇌ L-Glutamate + Phenylpyruvate | cytosol | 2.6.1.1, 2.6.1.1, 2.6.1.9, 2.6.1.5, 2.6.1.57, 2.6.1.58, 2.6.1.9 | - | -
Succinyl-CoA:acetyl-CoA C-acyltransferase | CoA + 3-Oxoadipyl-CoA → Acetyl-CoA + Succinyl-CoA | cytosol | 2.3.1.16, 2.3.1.174 | - | -
Phenylpropanoate:NAD+ delta2-oxidoreductase | NADH + H+ + (E)-Cinnamate → NAD + Phenylpropanoate | cytosol | 1.3.1.31 | - | -
2-phenylacetamide amidohydrolase | H2O + H+ + 2-Phenylacetamide ⇌ NH3 + PACT | cytosol | 3.5.1.4 | - | -
Phenylacetate:CoA ligase | ATP + CoA + PACT → PPi + AMP + Phenylacetyl-CoA | cytosol | 6.2.1.30 | - | -
phenylacetyl-CoA:quinone oxidoreductase | H2O + 2 Chinone + Phenylacetyl-CoA → 2 Quinol + Phenylglyoxylyl-CoA | cytosol | 1.17.5.1 | - | -
phenylglyoxylyl-CoA hydrolase | H2O + Phenylglyoxylyl-CoA → CoA + H+ + Benzoylformate | cytosol | 3.1.2.25 | - | -
Phenylglyoxylate:NAD+ oxidoreductase | NAD + CoA + Benzoylformate → NADH + CO2 + Benzoyl-CoA | cytosol | 1.2.1.58 | - | -
2-hydroxy-6-ketonona-2,4-dienedioic acid hydrolase | H2O + 2-Hydroxy-6-oxonona-2,4-diene-1,9-dioate → Succinate + H+ + Oxopent-4-enoate | cytosol | 3.7.1.- | - | -
Phenethylamine:oxygen oxidoreductase (deaminating) | H2O + O2 + Phenethylamine → NH3 + H2O2 + alpha-Tolualdehyde | cytosol | 1.4.3.21, 1.4.3.4, 1.4.3.6 | - | -
2-hydroxy-6-ketononotrienedioate hydrolase | H2O + 2-Hydroxy-6-ketononatrienedioate → H+ + Fumarate + Oxopent-4-enoate | cytosol | 3.7.1.- | - | -
(3S)-3-hydroxyacyl-CoA hydro-lyase | H2O + 5-Carboxy-2-pentenoyl-CoA → (3S)-3-Hydroxyadipyl-CoA | cytosol | 4.2.1.17 | - | -